Stanieria-Cyanosphaera (paromita98/RECONSTRUCTION-OF-GENOME-SCALE-METABOLIC-MODEL): folate transformations II
Organism: Stanieria cyanosphaera
13 reactions and 4 genes.

1. 5-Methyltetrahydrofolate:L-homocysteine S-methyltransferase, EC 2.1.1.13
   Homocysteine + 5-Methyltetrahydrofolate => L-Methionine + Tetrahydrofolate  (cytosol)
   Genes: NC_019748_1_4887975_4891514

2. 5,6,7,8-Tetrahydrofolate:NAD+ oxidoreductase, EC 1.5.1.3, 1.5.1.4
   NAD + Tetrahydrofolate <=> H+ + NADH + Dihydrofolate  (cytosol)

3. 5,6,7,8-Tetrahydrofolate:NADP+ oxidoreductase, EC 1.5.1.3, 1.5.1.4
   NADP + Tetrahydrofolate <=> H+ + NADPH + Dihydrofolate  (cytosol)

4. Dihydrofolate:NAD+ oxidoreductase, EC 1.5.1.3, 1.5.1.4
   NAD + Dihydrofolate <=> H+ + NADH + Folate  (cytosol)

5. Dihydrofolate:NADP+ oxidoreductase, EC 1.5.1.3, 1.5.1.4
   H+ + NADPH + Folate => NADP + Dihydrofolate  (cytosol)

6. 5,6,7,8-tetrahydrofolate:NADP+ oxidoreductase, EC 1.5.1.3, 1.5.1.4
   2 H+ + 2 NADPH + Folate => 2 NADP + Tetrahydrofolate  (cytosol)

7. Formate:tetrahydrofolate ligase (ADP-forming), EC 6.3.4.3
   ATP + Formate + Tetrahydrofolate => Phosphate + ADP + 10-Formyltetrahydrofolate  (cytosol)

8. 5,10-Methenyltetrahydrofolate 5-hydrolase(decyclizing), EC 3.5.4.9
   H2O + 5-10-Methenyltetrahydrofolate <=> H+ + 10-Formyltetrahydrofolate  (cytosol)
   Genes: NC_019748_1_1893762_1892908

9. 5,10-Methylenetetrahydrofolate:glycine hydroxymethyltransferase, EC 2.1.2.1
   H2O + Glycine + 5-10-Methylenetetrahydrofolate <=> L-Serine + Tetrahydrofolate  (cytosol)
   Genes: NC_019748_1_4062012_4060738

10. 5,10-methylenetetrahydromethanopterin:glycine hydroxymethyltransferase, EC 2.1.2.1
   L-Serine + H4MPT => H2O + Glycine + 5,10-Methylenetetrahydromethanopterin  (cytosol)
   Genes: NC_019748_1_4062012_4060738

11. 5,6,7,8-Tetrahydrofolate:NAD+ oxidoreductase, EC 1.5.1.3, 1.5.1.4
   2 H+ + 2 NADH + Folate => 2 NAD + Tetrahydrofolate  (cytosol)

12. 5,10-methylenetetrahydrofolate:NADP+ oxidoreductase, EC 1.5.1.5
   NADP + 5-10-Methylenetetrahydrofolate <=> NADPH + 5-10-Methenyltetrahydrofolate  (cytosol)
   Genes: NC_019748_1_1893774_1892914

13. 5-methyltetrahydropteroyltri-L-glutamate:L-selenohomocysteine Se-methyltransferase, EC 2.1.1.13
   5-Methyltetrahydropteroyltri-L-glutamate + Selenohomocysteine <=> Tetrahydropteroyltri-L-glutamate + Selenomethionine  (cytosol)
   Genes: NC_019748_1_4887975_4891514